Phenylalanine metabolism in Cutibacterium granulosum TM11
Subsystem of AGORA2 Cutibacterium granulosum TM11, a genome-scale metabolic model of Cutibacterium granulosum TM11, version 2.01. It holds 9 reactions and 8 genes.

- D-Erythrose 4-phosphate + H2O + Phosphoenolpyruvate => 2-Dehydro-3-deoxy-D-arabino-heptonate 7-phosphate + phosphate in the cytosol. 3-deoxy-D-arabino-heptulosonate 7-phosphate synthetase (EC 4.1.2.15), encoded by unknown gene and H640_RS05330 and unknown gene. MetaNetX MNXR1486.
- 2-Dehydro-3-deoxy-D-arabino-heptonate 7-phosphate => 3-Dehydroquinate + phosphate in the cytosol. 3-dehydroquinate synthase (EC 4.2.3.4), encoded by H640_RS04230. MetaNetX MNXR1594.
- 3-Dehydroquinate => 3-Dehydroshikimate + H2O in the cytosol. 3-dehydroquinate dehydratase, irreversible (EC 4.2.1.10), encoded by H640_RS04810. MetaNetX MNXR55233.
- 3-Dehydroshikimate + H+ + NADPH <=> NADP+ + Shikimate in the cytosol. shikimate dehydrogenase (EC 1.1.1.25), encoded by H640_RS04245. MetaNetX MNXR55917.
- ATP + Shikimate => ADP + H+ + Shikimate 5-phosphate in the cytosol. shikimate kinase (EC 2.7.1.71), no gene assigned. MetaNetX MNXR4842.
- Phosphoenolpyruvate + Shikimate 5-phosphate <=> 5-O-(1-Carboxyvinyl)-3-phosphoshikimate + phosphate in the cytosol. 3-phosphoshikimate 1-carboxyvinyltransferase (EC 2.5.1.19), encoded by H640_RS05915. MetaNetX MNXR4464.
- 5-O-(1-Carboxyvinyl)-3-phosphoshikimate => chorismate + phosphate in the cytosol. chorismate synthase (EC 4.2.3.5), encoded by H640_RS04240. MetaNetX MNXR1160.
- L-Arogenate + Oxaloacetate <=> L-aspartate + Prephenate in the cytosol. L-arogenate:2-oxoglutarate aminotransferase (EC 2.6.1.57), encoded by H640_RS02265. MetaNetX MNXR8691.
- 2-Oxoglutarate + L-phenylalanine <=> L-glutamate + keto-phenylpyruvate in the cytosol. Phenylalanine Transaminase (EC 2.6.1.1, 2.6.1.42, 2.6.1.5, 2.6.1.57, 2.6.1.58, 2.6.1.9), encoded by H640_RS06240 and H640_RS02265. Rhea 25155; KEGG R00694; MetaNetX MNXR102631.